# Fatty acid metabolism - Neptunomonas japonica
KEGG pathway njp01212
Organism: Neptunomonas japonica (Prokaryotes > Bacteria > other Gammaproteobacteria > Neptunomonas)
The steps and any description are KEGG's general ones. This genome's genes are matched to them by orthology.
Only part of this genome's gene assignments is listed here.
Class: Pathway map

Fatty acid biosynthesis, elongation (module M00083, complete in this genome)
Step 1: Acetyl-[acyl-carrier protein] + Malonyl-[acyl-carrier protein] => Acetoacetyl-[acp]. Acetyl-[acyl-carrier protein] + Malonyl-[acyl-carrier protein] <=> Acetoacetyl-[acp] + CO2 + Acyl-carrier protein (R04355, EC 2.3.1.179, 2.3.1.41). Catalysed by 3-oxoacyl-[acyl-carrier-protein] synthase I: fabB (NEJAP_3379); 3-oxoacyl-[acyl-carrier-protein] synthase II: fabF (NEJAP_1355).
Step 2: Acetoacetyl-[acp] => (3R)-3-Hydroxybutanoyl-[acyl-carrier protein]. (3R)-3-Hydroxybutanoyl-[acyl-carrier protein] + NADP+ <=> Acetoacetyl-[acp] + NADPH + H+ (R04533, EC 1.1.1.100). Catalysed by 3-oxoacyl-[acyl-carrier protein] reductase: fabG (NEJAP_1353), NEJAP_2733.
Step 3: (3R)-3-Hydroxybutanoyl-[acyl-carrier protein] => But-2-enoyl-[acyl-carrier protein]. (3R)-3-Hydroxybutanoyl-[acyl-carrier protein] <=> But-2-enoyl-[acyl-carrier protein] + H2O (R04428, EC 4.2.1.59). Catalysed by 3-hydroxyacyl-[acyl-carrier protein] dehydratase / trans-2-decenoyl-[acyl-carrier protein] isomerase: fabA (NEJAP_3378); 3-hydroxyacyl-[acyl-carrier-protein] dehydratase: fabZ (NEJAP_0582).
Step 4: But-2-enoyl-[acyl-carrier protein] => Butyryl-[acp]. Butyryl-[acp] + NAD+ <=> But-2-enoyl-[acyl-carrier protein] + NADH + H+ (R04429, EC 1.3.1.9). Catalysed by enoyl-[acyl-carrier protein] reductase I: fabI (NEJAP_3582); enoyl-[acyl-carrier protein] reductase / trans-2-enoyl-CoA reductase (NAD+): fabV (NEJAP_1794). Alternatively: Butyryl-[acp] + NADP+ <=> But-2-enoyl-[acyl-carrier protein] + NADPH + H+ (R04430, EC 1.3.1.10). Catalysed by enoyl-[acyl-carrier protein] reductase I: fabI.
Step 5: Butyryl-[acp] + Malonyl-[acyl-carrier protein] => 3-Oxohexanoyl-[acp]. Butyryl-[acp] + Malonyl-[acyl-carrier protein] <=> 3-Oxohexanoyl-[acp] + CO2 + Acyl-carrier protein (R04952, EC 2.3.1.179, 2.3.1.41). Catalysed by 3-oxoacyl-[acyl-carrier-protein] synthase I: fabB; 3-oxoacyl-[acyl-carrier-protein] synthase II: fabF.
Step 6: 3-Oxohexanoyl-[acp] => (3R)-3-Hydroxyhexanoyl-[acyl-carrier protein]. (3R)-3-Hydroxyhexanoyl-[acyl-carrier protein] + NADP+ <=> 3-Oxohexanoyl-[acp] + NADPH + H+ (R04953, EC 1.1.1.100). Catalysed by 3-oxoacyl-[acyl-carrier protein] reductase: fabG, NEJAP_2733.
Step 7: (3R)-3-Hydroxyhexanoyl-[acyl-carrier protein] => trans-Hex-2-enoyl-[acp]. (3R)-3-Hydroxyhexanoyl-[acyl-carrier protein] <=> trans-Hex-2-enoyl-[acp] + H2O (R04954, EC 4.2.1.59). Catalysed by 3-hydroxyacyl-[acyl-carrier protein] dehydratase / trans-2-decenoyl-[acyl-carrier protein] isomerase: fabA; 3-hydroxyacyl-[acyl-carrier-protein] dehydratase: fabZ.
Step 8: trans-Hex-2-enoyl-[acp] => Hexanoyl-[acp]. Hexanoyl-[acp] + NAD+ <=> trans-Hex-2-enoyl-[acp] + NADH + H+ (R04955, EC 1.3.1.9). Catalysed by enoyl-[acyl-carrier protein] reductase I: fabI; enoyl-[acyl-carrier protein] reductase / trans-2-enoyl-CoA reductase (NAD+): fabV. Alternatively: Hexanoyl-[acp] + NADP+ <=> trans-Hex-2-enoyl-[acp] + NADPH + H+ (R04956, EC 1.3.1.10). Catalysed by enoyl-[acyl-carrier protein] reductase I: fabI.
Step 9: Hexanoyl-[acp] + Malonyl-[acyl-carrier protein] => 3-Oxooctanoyl-[acp]. Hexanoyl-[acp] + Malonyl-[acyl-carrier protein] <=> 3-Oxooctanoyl-[acp] + CO2 + Acyl-carrier protein (R04957, EC 2.3.1.179, 2.3.1.41). Catalysed by 3-oxoacyl-[acyl-carrier-protein] synthase I: fabB; 3-oxoacyl-[acyl-carrier-protein] synthase II: fabF.
Step 10: 3-Oxooctanoyl-[acp] => (3R)-3-Hydroxyoctanoyl-[acyl-carrier protein]. (3R)-3-Hydroxyoctanoyl-[acyl-carrier protein] + NADP+ <=> 3-Oxooctanoyl-[acp] + NADPH + H+ (R04536, EC 1.1.1.100). Catalysed by 3-oxoacyl-[acyl-carrier protein] reductase: fabG, NEJAP_2733.
Step 11: (3R)-3-Hydroxyoctanoyl-[acyl-carrier protein] => trans-Oct-2-enoyl-[acp]. (3R)-3-Hydroxyoctanoyl-[acyl-carrier protein] <=> trans-Oct-2-enoyl-[acp] + H2O (R04537, EC 4.2.1.59). Catalysed by 3-hydroxyacyl-[acyl-carrier protein] dehydratase / trans-2-decenoyl-[acyl-carrier protein] isomerase: fabA; 3-hydroxyacyl-[acyl-carrier-protein] dehydratase: fabZ.
Step 12: trans-Oct-2-enoyl-[acp] => Octanoyl-[acp]. Octanoyl-[acp] + NAD+ <=> trans-Oct-2-enoyl-[acp] + NADH + H+ (R04958, EC 1.3.1.9). Catalysed by enoyl-[acyl-carrier protein] reductase I: fabI; enoyl-[acyl-carrier protein] reductase / trans-2-enoyl-CoA reductase (NAD+): fabV. Alternatively: Octanoyl-[acp] + NADP+ <=> trans-Oct-2-enoyl-[acp] + NADPH + H+ (R04959, EC 1.3.1.10). Catalysed by enoyl-[acyl-carrier protein] reductase I: fabI.
Step 13: Octanoyl-[acp] + Malonyl-[acyl-carrier protein] => 3-Oxodecanoyl-[acp]. Octanoyl-[acp] + Malonyl-[acyl-carrier protein] <=> 3-Oxodecanoyl-[acp] + CO2 + Acyl-carrier protein (R04960, EC 2.3.1.179, 2.3.1.41). Catalysed by 3-oxoacyl-[acyl-carrier-protein] synthase I: fabB; 3-oxoacyl-[acyl-carrier-protein] synthase II: fabF.
Step 14: 3-Oxodecanoyl-[acp] => (3R)-3-Hydroxydecanoyl-[acyl-carrier protein]. (3R)-3-Hydroxydecanoyl-[acyl-carrier protein] + NADP+ <=> 3-Oxodecanoyl-[acp] + NADPH (R04534, EC 1.1.1.100). Catalysed by 3-oxoacyl-[acyl-carrier protein] reductase: fabG, NEJAP_2733.
Step 15: (3R)-3-Hydroxydecanoyl-[acyl-carrier protein] => trans-Dec-2-enoyl-[acp]. (3R)-3-Hydroxydecanoyl-[acyl-carrier protein] <=> trans-Dec-2-enoyl-[acp] + H2O (R04535, EC 4.2.1.59). Catalysed by 3-hydroxyacyl-[acyl-carrier protein] dehydratase / trans-2-decenoyl-[acyl-carrier protein] isomerase: fabA; 3-hydroxyacyl-[acyl-carrier-protein] dehydratase: fabZ.
Step 16: trans-Dec-2-enoyl-[acp] => Decanoyl-[acp]. Decanoyl-[acp] + NAD+ <=> trans-Dec-2-enoyl-[acp] + NADH + H+ (R04961, EC 1.3.1.9). Catalysed by enoyl-[acyl-carrier protein] reductase I: fabI; enoyl-[acyl-carrier protein] reductase / trans-2-enoyl-CoA reductase (NAD+): fabV. Alternatively: Decanoyl-[acp] + NADP+ <=> trans-Dec-2-enoyl-[acp] + NADPH + H+ (R04962, EC 1.3.1.10). Catalysed by enoyl-[acyl-carrier protein] reductase I: fabI.
Step 17: Decanoyl-[acp] + Malonyl-[acyl-carrier protein] => 3-Oxododecanoyl-[acp]. Decanoyl-[acp] + Malonyl-[acyl-carrier protein] <=> 3-Oxododecanoyl-[acp] + CO2 + Acyl-carrier protein (R04963, EC 2.3.1.179, 2.3.1.41). Catalysed by 3-oxoacyl-[acyl-carrier-protein] synthase I: fabB; 3-oxoacyl-[acyl-carrier-protein] synthase II: fabF.
Step 18: 3-Oxododecanoyl-[acp] => (3R)-3-Hydroxydodecanoyl-[acyl-carrier protein]. (3R)-3-Hydroxydodecanoyl-[acyl-carrier protein] + NADP+ <=> 3-Oxododecanoyl-[acp] + NADPH + H+ (R04964, EC 1.1.1.100). Catalysed by 3-oxoacyl-[acyl-carrier protein] reductase: fabG, NEJAP_2733.
Step 19: (3R)-3-Hydroxydodecanoyl-[acyl-carrier protein] => trans-Dodec-2-enoyl-[acp]. (3R)-3-Hydroxydodecanoyl-[acyl-carrier protein] <=> trans-Dodec-2-enoyl-[acp] + H2O (R04965, EC 4.2.1.59). Catalysed by 3-hydroxyacyl-[acyl-carrier protein] dehydratase / trans-2-decenoyl-[acyl-carrier protein] isomerase: fabA; 3-hydroxyacyl-[acyl-carrier-protein] dehydratase: fabZ.
Step 20: trans-Dodec-2-enoyl-[acp] => Dodecanoyl-[acyl-carrier protein]. Dodecanoyl-[acyl-carrier protein] + NAD+ <=> trans-Dodec-2-enoyl-[acp] + NADH + H+ (R04724, EC 1.3.1.9). Catalysed by enoyl-[acyl-carrier protein] reductase I: fabI; enoyl-[acyl-carrier protein] reductase / trans-2-enoyl-CoA reductase (NAD+): fabV. Alternatively: Dodecanoyl-[acyl-carrier protein] + NADP+ <=> trans-Dodec-2-enoyl-[acp] + NADPH + H+ (R04725, EC 1.3.1.10). Catalysed by enoyl-[acyl-carrier protein] reductase I: fabI.
Step 21: Dodecanoyl-[acyl-carrier protein] + Malonyl-[acyl-carrier protein] => 3-Oxotetradecanoyl-[acp]. Dodecanoyl-[acyl-carrier protein] + Malonyl-[acyl-carrier protein] <=> 3-Oxotetradecanoyl-[acp] + CO2 + Acyl-carrier protein (R04726, EC 2.3.1.179, 2.3.1.41). Catalysed by 3-oxoacyl-[acyl-carrier-protein] synthase I: fabB; 3-oxoacyl-[acyl-carrier-protein] synthase II: fabF.
Step 22: 3-Oxotetradecanoyl-[acp] => (3R)-3-Hydroxytetradecanoyl-[acyl-carrier protein]. (3R)-3-Hydroxytetradecanoyl-[acyl-carrier protein] + NADP+ <=> 3-Oxotetradecanoyl-[acp] + NADPH + H+ (R04566, EC 1.1.1.100). Catalysed by 3-oxoacyl-[acyl-carrier protein] reductase: fabG, NEJAP_2733.
Step 23: (3R)-3-Hydroxytetradecanoyl-[acyl-carrier protein] => trans-Tetradec-2-enoyl-[acp]. (3R)-3-Hydroxytetradecanoyl-[acyl-carrier protein] <=> trans-Tetradec-2-enoyl-[acp] + H2O (R04568, EC 4.2.1.59). Catalysed by 3-hydroxyacyl-[acyl-carrier protein] dehydratase / trans-2-decenoyl-[acyl-carrier protein] isomerase: fabA; 3-hydroxyacyl-[acyl-carrier-protein] dehydratase: fabZ.
Step 24: trans-Tetradec-2-enoyl-[acp] => Tetradecanoyl-[acp]. Tetradecanoyl-[acp] + NAD+ <=> trans-Tetradec-2-enoyl-[acp] + NADH + H+ (R04966, EC 1.3.1.9). Catalysed by enoyl-[acyl-carrier protein] reductase I: fabI; enoyl-[acyl-carrier protein] reductase / trans-2-enoyl-CoA reductase (NAD+): fabV. Alternatively: Tetradecanoyl-[acp] + NADP+ <=> trans-Tetradec-2-enoyl-[acp] + NADPH + H+ (R04967, EC 1.3.1.10). Catalysed by enoyl-[acyl-carrier protein] reductase I: fabI.
Step 25: Tetradecanoyl-[acp] + Malonyl-[acyl-carrier protein] => 3-Oxohexadecanoyl-[acp]. Tetradecanoyl-[acp] + Malonyl-[acyl-carrier protein] <=> 3-Oxohexadecanoyl-[acp] + CO2 + Acyl-carrier protein (R04968, EC 2.3.1.179, 2.3.1.41). Catalysed by 3-oxoacyl-[acyl-carrier-protein] synthase I: fabB; 3-oxoacyl-[acyl-carrier-protein] synthase II: fabF.
Step 26: 3-Oxohexadecanoyl-[acp] => (3R)-3-Hydroxypalmitoyl-[acyl-carrier protein]. (3R)-3-Hydroxypalmitoyl-[acyl-carrier protein] + NADP+ <=> 3-Oxohexadecanoyl-[acp] + NADPH + H+ (R04543, EC 1.1.1.100). Catalysed by 3-oxoacyl-[acyl-carrier protein] reductase: fabG, NEJAP_2733.
Step 27: (3R)-3-Hydroxypalmitoyl-[acyl-carrier protein] => trans-Hexadec-2-enoyl-[acp]. (3R)-3-Hydroxypalmitoyl-[acyl-carrier protein] <=> trans-Hexadec-2-enoyl-[acp] + H2O (R04544, EC 4.2.1.59). Catalysed by 3-hydroxyacyl-[acyl-carrier protein] dehydratase / trans-2-decenoyl-[acyl-carrier protein] isomerase: fabA; 3-hydroxyacyl-[acyl-carrier-protein] dehydratase: fabZ.
Step 28: trans-Hexadec-2-enoyl-[acp] => Hexadecanoyl-[acp]. Hexadecanoyl-[acp] + NAD+ <=> trans-Hexadec-2-enoyl-[acp] + NADH + H+ (R04969, EC 1.3.1.9). Catalysed by enoyl-[acyl-carrier protein] reductase I: fabI; enoyl-[acyl-carrier protein] reductase / trans-2-enoyl-CoA reductase (NAD+): fabV. Alternatively: Hexadecanoyl-[acp] + NADP+ <=> trans-Hexadec-2-enoyl-[acp] + NADPH + H+ (R04970, EC 1.3.1.10). Catalysed by enoyl-[acyl-carrier protein] reductase I: fabI.

beta-Oxidation (module M00087, complete in this genome)
Step 1: Palmitoyl-CoA => trans-Hexadec-2-enoyl-CoA. Palmitoyl-CoA + FAD <=> trans-Hexadec-2-enoyl-CoA + FADH2 (R01279, EC 1.3.8.7, 1.3.8.8). Catalysed by acyl-CoA dehydrogenase: NEJAP_2833; long-chain-acyl-CoA dehydrogenase: NEJAP_2537.
Step 2: trans-Hexadec-2-enoyl-CoA <=> (S)-3-Hydroxyhexadecanoyl-CoA. (S)-3-Hydroxyhexadecanoyl-CoA <=> trans-Hexadec-2-enoyl-CoA + H2O (R04738, EC 4.2.1.17). Catalysed by enoyl-CoA hydratase: NEJAP_1749; 3-hydroxyacyl-CoA dehydrogenase / enoyl-CoA hydratase / 3-hydroxybutyryl-CoA epimerase / enoyl-CoA isomerase: fadB (NEJAP_3184).
Step 3: (S)-3-Hydroxyhexadecanoyl-CoA <=> 3-Oxopalmitoyl-CoA. (S)-3-Hydroxyhexadecanoyl-CoA + NAD+ <=> 3-Oxopalmitoyl-CoA + NADH + H+ (R04737, EC 1.1.1.35). Catalysed by 3-hydroxyacyl-CoA dehydrogenase / enoyl-CoA hydratase / 3-hydroxybutyryl-CoA epimerase / enoyl-CoA isomerase: fadB.
Step 4: 3-Oxopalmitoyl-CoA <=> Tetradecanoyl-CoA + Acetyl-CoA. Tetradecanoyl-CoA + Acetyl-CoA <=> CoA + 3-Oxopalmitoyl-CoA (R03991, EC 2.3.1.16). Catalysed by acetyl-CoA acyltransferase: NEJAP_3183.
Step 5: Tetradecanoyl-CoA => trans-Tetradec-2-enoyl-CoA. Tetradecanoyl-CoA + FAD <=> trans-Tetradec-2-enoyl-CoA + FADH2 (R03990, EC 1.3.8.7, 1.3.8.8). Catalysed by acyl-CoA dehydrogenase: NEJAP_2833; long-chain-acyl-CoA dehydrogenase: NEJAP_2537.
Step 6: trans-Tetradec-2-enoyl-CoA <=> (S)-3-Hydroxytetradecanoyl-CoA. (S)-3-Hydroxytetradecanoyl-CoA <=> trans-Tetradec-2-enoyl-CoA + H2O (R04740, EC 4.2.1.17). Catalysed by enoyl-CoA hydratase: NEJAP_1749; 3-hydroxyacyl-CoA dehydrogenase / enoyl-CoA hydratase / 3-hydroxybutyryl-CoA epimerase / enoyl-CoA isomerase: fadB.
Step 7: (S)-3-Hydroxytetradecanoyl-CoA <=> 3-Oxotetradecanoyl-CoA. (S)-3-Hydroxytetradecanoyl-CoA + NAD+ <=> 3-Oxotetradecanoyl-CoA + NADH (R04739, EC 1.1.1.35). Catalysed by 3-hydroxyacyl-CoA dehydrogenase / enoyl-CoA hydratase / 3-hydroxybutyryl-CoA epimerase / enoyl-CoA isomerase: fadB.
Step 8: 3-Oxotetradecanoyl-CoA <=> Lauroyl-CoA + Acetyl-CoA. Lauroyl-CoA + Acetyl-CoA <=> CoA + 3-Oxotetradecanoyl-CoA (R03858, EC 2.3.1.16). Catalysed by acetyl-CoA acyltransferase: NEJAP_3183.
Step 9: Lauroyl-CoA => 2-trans-Dodecenoyl-CoA. Lauroyl-CoA + FAD <=> 2-trans-Dodecenoyl-CoA + FADH2 (R03857, EC 1.3.8.7, 1.3.8.8). Catalysed by acyl-CoA dehydrogenase: NEJAP_2833; long-chain-acyl-CoA dehydrogenase: NEJAP_2537.
Step 10: 2-trans-Dodecenoyl-CoA <=> (S)-3-Hydroxydodecanoyl-CoA. (S)-3-Hydroxydodecanoyl-CoA <=> 2-trans-Dodecenoyl-CoA + H2O (R04170, EC 4.2.1.17). Catalysed by enoyl-CoA hydratase: NEJAP_1749; 3-hydroxyacyl-CoA dehydrogenase / enoyl-CoA hydratase / 3-hydroxybutyryl-CoA epimerase / enoyl-CoA isomerase: fadB.
Step 11: (S)-3-Hydroxydodecanoyl-CoA <=> 3-Oxododecanoyl-CoA. (S)-3-Hydroxydodecanoyl-CoA + NAD+ <=> 3-Oxododecanoyl-CoA + NADH + H+ (R04741, EC 1.1.1.35). Catalysed by 3-hydroxyacyl-CoA dehydrogenase / enoyl-CoA hydratase / 3-hydroxybutyryl-CoA epimerase / enoyl-CoA isomerase: fadB.
Step 12: 3-Oxododecanoyl-CoA <=> Decanoyl-CoA + Acetyl-CoA. Decanoyl-CoA + Acetyl-CoA <=> CoA + 3-Oxododecanoyl-CoA (R04742, EC 2.3.1.16). Catalysed by acetyl-CoA acyltransferase: NEJAP_3183.
Step 13: Decanoyl-CoA => trans-Dec-2-enoyl-CoA. Decanoyl-CoA + FAD <=> trans-Dec-2-enoyl-CoA + FADH2 (R04754, EC 1.3.8.7, 1.3.8.8). Catalysed by acyl-CoA dehydrogenase: NEJAP_2833; long-chain-acyl-CoA dehydrogenase: NEJAP_2537.
Step 14: trans-Dec-2-enoyl-CoA <=> (S)-Hydroxydecanoyl-CoA. (S)-Hydroxydecanoyl-CoA <=> trans-Dec-2-enoyl-CoA + H2O (R04744, EC 4.2.1.17). Catalysed by enoyl-CoA hydratase: NEJAP_1749; 3-hydroxyacyl-CoA dehydrogenase / enoyl-CoA hydratase / 3-hydroxybutyryl-CoA epimerase / enoyl-CoA isomerase: fadB.
Step 15: (S)-Hydroxydecanoyl-CoA <=> 3-Oxodecanoyl-CoA. Reaction R04743.
Step 16: 3-Oxodecanoyl-CoA <=> Octanoyl-CoA + Acetyl-CoA. Octanoyl-CoA + Acetyl-CoA <=> CoA + 3-Oxodecanoyl-CoA (R03778, EC 2.3.1.16). Catalysed by acetyl-CoA acyltransferase: NEJAP_3183.
Step 17: Octanoyl-CoA => trans-Oct-2-enoyl-CoA. Octanoyl-CoA + FAD <=> trans-Oct-2-enoyl-CoA + FADH2 (R03777, EC 1.3.8.7, 1.3.8.8). Catalysed by acyl-CoA dehydrogenase: NEJAP_2833; long-chain-acyl-CoA dehydrogenase: NEJAP_2537.
Step 18: trans-Oct-2-enoyl-CoA <=> (S)-3-Hydroxyoctanoyl-CoA. (S)-3-Hydroxyoctanoyl-CoA <=> trans-Oct-2-enoyl-CoA + H2O (R04746, EC 4.2.1.17). Catalysed by enoyl-CoA hydratase: NEJAP_1749; 3-hydroxyacyl-CoA dehydrogenase / enoyl-CoA hydratase / 3-hydroxybutyryl-CoA epimerase / enoyl-CoA isomerase: fadB.
Step 19: (S)-3-Hydroxyoctanoyl-CoA <=> 3-Oxooctanoyl-CoA. (S)-3-Hydroxyoctanoyl-CoA + NAD+ <=> 3-Oxooctanoyl-CoA + NADH + H+ (R04745, EC 1.1.1.35). Catalysed by 3-hydroxyacyl-CoA dehydrogenase / enoyl-CoA hydratase / 3-hydroxybutyryl-CoA epimerase / enoyl-CoA isomerase: fadB.
Step 20: 3-Oxooctanoyl-CoA <=> Hexanoyl-CoA + Acetyl-CoA. Hexanoyl-CoA + Acetyl-CoA <=> CoA + 3-Oxooctanoyl-CoA (R04747, EC 2.3.1.16). Catalysed by acetyl-CoA acyltransferase: NEJAP_3183.
Step 21: Hexanoyl-CoA => trans-Hex-2-enoyl-CoA. Hexanoyl-CoA + FAD <=> trans-Hex-2-enoyl-CoA + FADH2 (R04751, EC 1.3.8.7, 1.3.8.8). Catalysed by acyl-CoA dehydrogenase: NEJAP_2833; long-chain-acyl-CoA dehydrogenase: NEJAP_2537.
Step 22: trans-Hex-2-enoyl-CoA <=> (S)-Hydroxyhexanoyl-CoA. (S)-Hydroxyhexanoyl-CoA <=> trans-Hex-2-enoyl-CoA + H2O (R04749, EC 4.2.1.17). Catalysed by enoyl-CoA hydratase: NEJAP_1749; 3-hydroxyacyl-CoA dehydrogenase / enoyl-CoA hydratase / 3-hydroxybutyryl-CoA epimerase / enoyl-CoA isomerase: fadB.
Step 23: (S)-Hydroxyhexanoyl-CoA <=> 3-Oxohexanoyl-CoA. (S)-Hydroxyhexanoyl-CoA + NAD+ <=> 3-Oxohexanoyl-CoA + NADH + H+ (R04748, EC 1.1.1.35). Catalysed by 3-hydroxyacyl-CoA dehydrogenase / enoyl-CoA hydratase / 3-hydroxybutyryl-CoA epimerase / enoyl-CoA isomerase: fadB.
Step 24: 3-Oxohexanoyl-CoA <=> Butanoyl-CoA + Acetyl-CoA. Acetyl-CoA + Butanoyl-CoA <=> CoA + 3-Oxohexanoyl-CoA (R01177, EC 2.3.1.16, 2.3.1.9). Catalysed by acetyl-CoA C-acetyltransferase: NEJAP_1124, NEJAP_1701, NEJAP_3607; acetyl-CoA acyltransferase: NEJAP_3183.
Step 25: Butanoyl-CoA <=> Crotonoyl-CoA. Butanoyl-CoA + FAD <=> FADH2 + Crotonoyl-CoA (R01175, EC 1.3.8.7). Catalysed by acyl-CoA dehydrogenase: NEJAP_2833.
Step 26: Crotonoyl-CoA <=> (S)-3-Hydroxybutanoyl-CoA. (S)-3-Hydroxybutanoyl-CoA <=> Crotonoyl-CoA + H2O (R03026, EC 4.2.1.17). Catalysed by enoyl-CoA hydratase: NEJAP_1749; 3-hydroxyacyl-CoA dehydrogenase / enoyl-CoA hydratase / 3-hydroxybutyryl-CoA epimerase / enoyl-CoA isomerase: fadB.
Step 27: (S)-3-Hydroxybutanoyl-CoA <=> Acetoacetyl-CoA. (S)-3-Hydroxybutanoyl-CoA + NAD+ <=> Acetoacetyl-CoA + NADH + H+ (R01975, EC 1.1.1.35). Catalysed by 3-hydroxyacyl-CoA dehydrogenase / enoyl-CoA hydratase / 3-hydroxybutyryl-CoA epimerase / enoyl-CoA isomerase: fadB.
Step 28: Acetoacetyl-CoA <=> Acetyl-CoA. 2 Acetyl-CoA <=> CoA + Acetoacetyl-CoA (R00238, EC 2.3.1.16, 2.3.1.9). Catalysed by acetyl-CoA C-acetyltransferase: NEJAP_1124, NEJAP_1701, NEJAP_3607; acetyl-CoA acyltransferase: NEJAP_3183.

Fatty acid biosynthesis, initiation (module M00082, complete in this genome)
Step 1: Acetyl-CoA => Malonyl-CoA. ATP + Acetyl-CoA + HCO3- <=> ADP + Orthophosphate + Malonyl-CoA (R00742, EC 6.4.1.2). Catalysed by acetyl-CoA carboxylase, biotin carboxylase subunit: accC (NEJAP_2975); acetyl-CoA carboxylase carboxyl transferase subunit alpha: accA (NEJAP_0588); acetyl-CoA carboxylase carboxyl transferase subunit beta: accD (NEJAP_1479); acetyl-CoA carboxylase biotin carboxyl carrier protein: accB (NEJAP_2974).
Step 2: Malonyl-CoA => Malonyl-[acyl-carrier protein]. Malonyl-CoA + Acyl-carrier protein <=> CoA + Malonyl-[acyl-carrier protein] (R01626, EC 2.3.1.39). Catalysed by [acyl-carrier-protein] S-malonyltransferase: fabD (NEJAP_1352).
Step 3: From the substrate of step 1: Acetyl-CoA => Acetyl-[acyl-carrier protein]. Reaction R01624.
Step 4: Acetyl-[acyl-carrier protein] + Malonyl-[acyl-carrier protein] => Acetoacetyl-[acp]. Reaction R04355 (fabB, fabF), as in step 1 of module M00083.
* Alternative to steps 3-4: Acetyl-CoA + Malonyl-[acyl-carrier protein] => Acetoacetyl-[acp]. Acetyl-CoA + Malonyl-[acyl-carrier protein] <=> Acetoacetyl-[acp] + CoA + CO2 (R10707, EC 2.3.1.180). Catalysed by acetoacetyl-[acyl-carrier protein] synthase: NEJAP_0563.

Further reactions
* Hexadecanoic acid => Palmitoyl-CoA. ATP + Hexadecanoic acid + CoA <=> AMP + Palmitoyl-CoA + Diphosphate (R01280, EC 6.2.1.3). Catalysed by long-chain-fatty-acid---CoA ligase: NEJAP_1128, NEJAP_3191.
* Hexadecanoyl-[acp] => 3-Oxostearoyl-[acp]. Hexadecanoyl-[acp] + Malonyl-[acyl-carrier protein] <=> 3-Oxostearoyl-[acp] + Acyl-carrier protein + CO2 (R07762, EC 2.3.1.179, 2.3.1.41). Catalysed by 3-oxoacyl-[acyl-carrier-protein] synthase I: fabB; 3-oxoacyl-[acyl-carrier-protein] synthase II: fabF.
* 3-Oxostearoyl-[acp] => (3R)-3-Hydroxyoctadecanoyl-[acyl-carrier protein]. 3-Oxostearoyl-[acp] + NADPH + H+ <=> (3R)-3-Hydroxyoctadecanoyl-[acyl-carrier protein] + NADP+ (R07763, EC 1.1.1.100). Catalysed by 3-oxoacyl-[acyl-carrier protein] reductase: fabG, NEJAP_2733.
* (3R)-3-Hydroxyoctadecanoyl-[acyl-carrier protein] => (2E)-Octadecenoyl-[acp]. (3R)-3-Hydroxyoctadecanoyl-[acyl-carrier protein] <=> (2E)-Octadecenoyl-[acp] + H2O (R07764, EC 2.3.1.-, 4.2.1.-). Catalysed by 3-hydroxyacyl-[acyl-carrier-protein] dehydratase: fabZ.
* (2E)-Octadecenoyl-[acp] => Octadecanoyl-[acyl-carrier protein]. (2E)-Octadecenoyl-[acp] + NADH + H+ <=> Octadecanoyl-[acyl-carrier protein] + NAD+ (R07765, EC 1.3.1.9). Catalysed by enoyl-[acyl-carrier protein] reductase I: fabI.

Modules complete in this genome
* beta-Oxidation, acyl-CoA synthesis (M00086)
* Fatty acid biosynthesis, initiation (M00082)
* Fatty acid biosynthesis, elongation (M00083)
* beta-Oxidation (M00087)
